Roseibium_suaedae (AuReMe/HoloInteract): (S)-lactate fermentation to propanoate, acetate and hydrogen
Organism: Roseibium suaedae
7 reactions and 8 genes.

1. acetate/propionate family kinase
   ATP + acetate ⇌ ADP + acetyl phosphate  (cytosol)
   Genes: BUA94_RS02015

2. bifunctional enoyl-CoA hydratase/phosphate acetyltransferase
   phosphate + acetyl-CoA ⇌ acetyl phosphate + CoA  (cytosol)
   Genes: BUA94_RS02020

3. class II fumarate hydratase
   (S)-malate ⇌ fumarate + H2O  (cytosol)
   Genes: (BUA94_RS06690) or (BUA94_RS12575)

4. malate dehydrogenase
   (S)-malate + NAD+ ⇌ oxaloacetate + NADH + H+  (cytosol)
   Genes: BUA94_RS00875

5. methylmalonyl-CoA epimerase
   (R)-methylmalonyl-CoA ⇌ (S)-methylmalonyl-CoA  (cytosol)
   Genes: BUA94_RS21720

6. methylmalonyl-CoA mutase
   (R)-methylmalonyl-CoA ⇌ succinyl-CoA  (cytosol)
   Genes: BUA94_RS05185

7. pyruvate carboxylase
   pyruvate + hydrogencarbonate + ATP → H+ + oxaloacetate + ADP + phosphate  (cytosol)
   Genes: BUA94_RS17710

Genes: BUA94_RS02015, BUA94_RS06690, BUA94_RS12575, BUA94_RS00875, BUA94_RS21720, BUA94_RS05185, BUA94_RS02020, BUA94_RS17710